One subsystem of 394935.39 (emmamglass/ProbioticsAndWomensHealth), a genome-scale metabolic model of Chromobacterium haemolyticum: 9 reactions and 15 genes.
The model file names no subsystems; reactions are grouped by the subsystem or pathway that their identifiers have in BiGG, VMH, KEGG or MetaCyc, so a group may be only a fragment of its pathway.
The model names genes by KEGG entries, such as chae:CH06BL_28520. These are probably homologs, not this organism's own genes.

1. ATP:propanoate phosphotransferase, EC 2.7.2.1, 2.7.2.15
   Propionate + ATP <=> Propionyl phosphate + ADP  (cytosol)
   Genes: chae:CH06BL_28520 or crz:D1345_03295 or achr:C2U31_11105

2. PTAALT-RXN, EC 2.3.1.-, 2.3.1.222, 2.3.1.8
   Phosphate + Propionyl-CoA <=> CoA + Propionyl phosphate  (cytosol)
   Genes: crz:D1345_03300 or crz:D1345_15550 or crz:D1345_13470

3. ATP:propanoate adenyltransferase, EC 6.2.1.1, 6.2.1.17
   ATP + Propionate => Propionyladenylate + PPi  (cytosol)
   Genes: msv:Mesil_1587 or lok:Loa_02491 or rch:RUM_09930 or crz:D1345_06780

4. Propionyladenylate:Coa Propionyltransferase, EC 6.2.1.1, 6.2.1.17
   CoA + Propionyladenylate <=> AMP + H+ + Propionyl-CoA  (cytosol)
   Genes: msv:Mesil_1587 or lok:Loa_02491 or rch:RUM_09930 or crz:D1345_06780

5. Propanoyl-Coa:Oxaloacetate C-Propanoyltransferase, EC 2.3.3.5, 4.1.3.31
   H2O + Oxaloacetate + Propionyl-CoA => 2-Methylcitrate + CoA + H+  (cytosol)
   Genes: crz:D1345_08405

6. 2-Oxobutanoate formate lyase, EC 2.3.1.-, 2.3.1.54
   CoA + 2-Oxobutyrate <=> Formate + Propionyl-CoA  (cytosol)
   Genes: crz:D1345_13505

7. Propanoate:CoA ligase (ADP-forming), EC 6.2.1.13
   Propionate + ATP + CoA <=> ADP + Phosphate + Propionyl-CoA  (cytosol)
   Genes: mka:MK1246

8. 2-Methylisocitrate Dehydratase, EC 4.2.1.99
   cis-2-Methylaconitate + H2O <=> Methylisocitrate  (cytosol)
   Genes: chae:CH06BL_23260

9. (2S,3R)-3-Hydroxybutane-1,2,3-tricarboxylate pyruvate-lyase, EC 4.1.3.30
   Methylisocitrate <=> Pyruvate + Succinate  (cytosol)
   Genes: chae:CH06BL_18880

Subsystem: Propanoate metabolism